NAD de novo biosynthesis I (from aspartate) in Klebsiella variicola
Subsystem of Klebsiella_variicola_Metacyc (JunGeng/Microbiota-D3), a genome-scale metabolic model of Klebsiella variicola. It holds 6 reactions and 5 genes.

1. L-aspartate oxidase, EC 1.4.3.16
   L-aspartate + oxygen -> hydrogen peroxide + 2-iminosuccinate + H+  (system)
   Genes: WP_008803761.1

2. quinolinate synthase, EC 2.5.1.72
   glycerone phosphate + 2-iminosuccinate -> phosphate + quinolinate + 2 H2O  (system)
   Genes: WP_040976041.1

3. quinolinate phosphoribosyl transferase (decarboxylating);quinolinate phosphoribosyltransferase (decarboxylating);nicotinate-nucleotide pyrophosphorylase, EC 2.4.2.19
   2 H+ + 5-phospho-alpha-D-ribose 1-diphosphate + quinolinate -> CO2 + beta-nicotinate D-ribonucleotide + diphosphate  (system)
   Genes: WP_002888684.1

4. nicotinate mononucleotide adenylyltransferase;nicotinate-mononucleotide adenylyltransferase;nicotinamide mononucleotide adenylyltransferase;nicotinate nucleotide adenylyltransferase, EC 2.7.7.18
   ATP + beta-nicotinate D-ribonucleotide + H+ -> nicotinate adenine dinucleotide + diphosphate  (system)
   Genes: WP_072124952.1

5. NAD+ synthetase, NH3-dependent, EC 6.3.1.5
   ammonium + ATP + nicotinate adenine dinucleotide -> AMP + NAD+ + diphosphate + H+  (system)
   Genes: WP_008807746.1

6. glutamine-dependent NAD(+) synthetase;glutamine-dependent NAD synthase;NAD synthetase (glutamine dependent);NAD+ synthetase, glutamine dependent, EC 6.3.5.1
   ATP + nicotinate adenine dinucleotide + L-glutamine + H2O -> AMP + L-glutamate + NAD+ + diphosphate + H+  (system)
   Genes: WP_008807746.1

Genes: WP_008803761.1, WP_002888684.1, WP_040976041.1, WP_072124952.1, WP_008807746.1